Cardiolipin Biosynthesis CL(a-13:0/a-17:0/i-24:0/i-20:0) (SMP0044607, PW045511)

Organism: Homo sapiens
Category: Disease

Reactions:
1. NADH + Dihydroxyacetone phosphate + Hydrogen Ion => NAD + Glycerol 3-phosphate; catalyst: Glycerol-3-phosphate dehydrogenase [NAD(+)], cytoplasmic (GPD1)
2. Anteisotridecanoyl-CoA + Glycerol 3-phosphate => Coenzyme A + LPA(a-13:0/0:0); catalyst: Glycerol-3-phosphate acyltransferase 1, mitochondrial (GPAM)
3. Anteisoheptadecanoyl-CoA + LPA(a-13:0/0:0) => Coenzyme A + PA(a-13:0/a-17:0); catalyst: 1-acyl-sn-glycerol-3-phosphate acyltransferase epsilon (AGPAT5)
4. Cytidine triphosphate + PA(a-13:0/a-17:0) => CDP-DG(a-13:0/a-17:0) + Pyrophosphate; catalyst: Phosphatidate cytidylyltransferase 2 (CDS2); EC 2.7.7.41
5. CDP-DG(a-13:0/a-17:0) + Glycerol 3-phosphate => Cytidine monophosphate + PGP(a-13:0/a-17:0); catalyst: CDP-diacylglycerol--glycerol-3-phosphate 3-phosphatidyltransferase, mitochondrial (PGS1); EC 2.7.8.5
6. Water + PGP(a-13:0/a-17:0) => PG(a-13:0/a-17:0) + Phosphate; catalyst: Phosphatidylglycerophosphatase and protein-tyrosine phosphatase 1 (PTPMT1)
7. CDP-DG(i-24:0/i-20:0) + PG(a-13:0/a-17:0) => Cytidine monophosphate + CL(a-13:0/a-17:0/i-24:0/i-20:0); catalyst: Cardiolipin synthase (CRLS1)

Linked pathways:
Glycolysis via Dihydroxyacetone phosphate

Proteins:
Phosphatidate cytidylyltransferase 2 (CDS2, O95674); Cardiolipin synthase (CRLS1, Q9UJA2); CDP-diacylglycerol--glycerol-3-phosphate 3-phosphatidyltransferase, mitochondrial (PGS1, Q32NB8); Glycerol-3-phosphate acyltransferase 1, mitochondrial (GPAM, Q9HCL2); Glycerol-3-phosphate dehydrogenase [NAD(+)], cytoplasmic (GPD1, P21695); Phosphatidylglycerophosphatase and protein-tyrosine phosphatase 1 (PTPMT1, Q8WUK0); 1-acyl-sn-glycerol-3-phosphate acyltransferase epsilon (AGPAT5, Q9NUQ2)

Metabolites:
Anteisoheptadecanoyl-CoA; Anteisotridecanoyl-CoA; CDP-DG(a-13:0/a-17:0); CDP-DG(i-24:0/i-20:0); CL(a-13:0/a-17:0/i-24:0/i-20:0); Coenzyme A; Cytidine monophosphate; Cytidine triphosphate; Dihydroxyacetone phosphate; Glycerol 3-phosphate; Hydrogen Ion; LPA(a-13:0/0:0); NAD; NADH; PA(a-13:0/a-17:0); PG(a-13:0/a-17:0); PGP(a-13:0/a-17:0); Phosphate; Pyrophosphate; Water

Description:
Cardiolipin (CL) is an important component of the inner mitochondrial membrane where it constitutes about 20% of the total lipid composition. It is essential for the optimal function of numerous enzymes that are involved in mitochondrial energy metabolism. (Wikipedia) Cardiolipin biosynthesis occurs mainly in the mitochondria, but there also exists an alternative synthesis route for CDP-diacylglycerol that takes place in the endoplasmic reticulum. This second route may supplement this pathway. All membrane-localized enzymes are coloured dark green in the image. First, dihydroxyacetone phosphate (or glycerone phosphate) from glycolysis is used by the cytosolic enzyme glycerol-3-phosphate dehydrogenase [NAD(+)] to synthesize sn-glycerol 3-phosphate. Second, the mitochondrial outer membrane enzyme glycerol-3-phosphate acyltransferase esterifies an acyl-group to the sn-1 position of sn-glycerol 3-phosphate to form 1-acyl-sn-glycerol 3-phosphate (lysophosphatidic acid or LPA). Third, the enzyme 1-acyl-sn-glycerol-3-phosphate acyltransferase converts LPA into phosphatidic acid (PA or 1,2-diacyl-sn-glycerol 3-phosphate) by esterifying an acyl-group to the sn-2 position of the glycerol backbone. PA is then transferred to the inner mitochondrial membrane to continue cardiolipin synthesis. Fourth, magnesium-dependent phosphatidate cytidylyltransferase catalyzes the conversion of PA into CDP-diacylglycerol. Fifth, CDP-diacylglycerol--glycerol-3-phosphate 3-phosphatidyltransferase synthesizes phosphatidylglycerophosphate (PGP). Sixth, phosphatidylglycerophosphatase and protein-tyrosine phosphatase dephosphorylates PGP to form phosphatidylglycerol (PG). Last, cardiolipin synthase catalyzes the synthesis of cardiolipin by transferring a phosphatidyl group from a second CDP-diacylglycerol to PG. It requires a divalent metal cation cofactor. Newly synthesized cardiolipins undergo remodeling, a process carried out by the enzyme tafazzin. A mutated tafazzin gene disrupts this post-synthetic remodeling and causes Barth syndrome (BTHS), an X-linked human disease (PMID: 16973164). BTHS patients seem to lack acyl specificity and consequently, many potential cardiolipin species can exist (PMID: 16226238).

References:
PMID 16678169, PMID 21173190, PMID 22409430, PMID 18238778, PMID 16460752, PMID 24549054, PMID 7772607, PMID 14702039, PMID 17974005